P1_C12 (Mvgnu/glyclact): Transport, ABC system
Organism: an organism or community that the file does not name
7 reactions and 14 genes.
The model file names no subsystems; reactions are grouped by the subsystem or pathway that their identifiers have in BiGG, VMH, KEGG or MetaCyc, so a group may be only a fragment of its pathway.

1. L Alaninylglutamate  LalaLglu  transport via ABC system  periplasm
   L-alanine-L-glutamate [periplasm] + ATP [cytosol] + H2O [cytosol] => L-alanine-L-glutamate [cytosol] + ADP [cytosol] + H+ [cytosol] + Phosphate [cytosol]
   Genes: (FDLLJNEI_01173 and FDLLJNEI_01174 and FDLLJNEI_01176) or (FDLLJNEI_01173 and FDLLJNEI_01174 and FDLLJNEI_01176 and FDLLJNEI_01521)

2. L Glycinilglycine  Gly Gly  transport via ABC system  periplasm
   ATP [cytosol] + Glycylglycine [periplasm] + H2O [cytosol] => ADP [cytosol] + Glycylglycine [cytosol] + H+ [cytosol] + Phosphate [cytosol]
   Genes: (FDLLJNEI_01173 and FDLLJNEI_01174 and FDLLJNEI_01176) or (FDLLJNEI_01173 and FDLLJNEI_01174 and FDLLJNEI_01176 and FDLLJNEI_01521)

3. L leucylleucine  leuleu  transport via ABC system  periplasm
   ATP [cytosol] + H2O [cytosol] + Leucylleucine [periplasm] => ADP [cytosol] + H+ [cytosol] + Leucylleucine [cytosol] + Phosphate [cytosol]
   Genes: (FDLLJNEI_01173 and FDLLJNEI_01174 and FDLLJNEI_01176) or (FDLLJNEI_01173 and FDLLJNEI_01174 and FDLLJNEI_01176 and FDLLJNEI_01521)

4. Phenylacetaldehyde transport via ABC system  periplasm
   ATP [cytosol] + H2O [cytosol] + Phenylacetaldehyde [periplasm] => ADP [cytosol] + H+ [cytosol] + Phenylacetaldehyde [cytosol] + Phosphate [cytosol]
   Genes: FDLLJNEI_01525

5. Phenyl ethylamine transport via ABC system  periplasm
   ATP [cytosol] + H2O [cytosol] + Phenethylamine [periplasm] => ADP [cytosol] + H+ [cytosol] + Phenethylamine [cytosol] + Phosphate [cytosol]
   Genes: FDLLJNEI_01525

6. Siroheme transport via ABC system  periplasm to cytosol
   ATP [cytosol] + H2O [cytosol] + Siroheme [periplasm] => ADP [cytosol] + H+ [cytosol] + Phosphate [cytosol] + Siroheme [cytosol]
   Genes: FDLLJNEI_00772 and FDLLJNEI_01568 and FDLLJNEI_01573

7. Urea transport via ABC system (periplasm)
   ATP [cytosol] + H2O [cytosol] + Urea [periplasm] => ADP [cytosol] + H+ [cytosol] + Phosphate [cytosol] + Urea [cytosol]
   Genes: FDLLJNEI_00149 or (FDLLJNEI_00973 and FDLLJNEI_00974 and FDLLJNEI_00975 and FDLLJNEI_00976 and FDLLJNEI_00977)

Genes: FDLLJNEI_01173, FDLLJNEI_01174, FDLLJNEI_01176, FDLLJNEI_01521, FDLLJNEI_01525, FDLLJNEI_00772, FDLLJNEI_01568, FDLLJNEI_01573, FDLLJNEI_00149, FDLLJNEI_00973, FDLLJNEI_00974, FDLLJNEI_00975, FDLLJNEI_00976, FDLLJNEI_00977